A KEGG organism pathway
Organism: Actinoalloteichus sp. AHMU CJ021 (Prokaryotes > Bacteria > Actinomycetota > Actinoalloteichus)
Projected from a reference pathway through KEGG orthologs, so not all of it need apply to this organism.
Only part of this genome's gene assignments is listed here.

Reactions:
Daidzin => Daidzein. Daidzin + H2O <=> Daidzein + beta-D-Glucose (R13051, EC 3.2.1.21). Catalysed by beta-glucosidase: C1701_17945, C1701_20965.
Genistin => Genistein. Genistin + H2O <=> Genistein + beta-D-Glucose (R13052, EC 3.2.1.21). Catalysed by beta-glucosidase: C1701_17945, C1701_20965.
Isoquercitrin => Quercetin. Isoquercitrin + H2O <=> Quercetin + beta-D-Glucose (R13065, EC 3.2.1.21). Catalysed by beta-glucosidase: C1701_17945, C1701_20965.
Naringenin 7-O-beta-D-glucoside => Naringenin. Naringenin 7-O-beta-D-glucoside + H2O <=> Naringenin + beta-D-Glucose (R13081, EC 3.2.1.21). Catalysed by beta-glucosidase: C1701_17945, C1701_20965.

Name of this pathway: Degradation of flavonoids - Actinoalloteichus sp. AHMU CJ021
KEGG pathway acta00946
Class: Metabolism > Biosynthesis of other secondary metabolites
